Transport, periplasmatic in Escherichia coli KTE170 (part 2 of 6)
Subsystem of AGORA2 Escherichia coli KTE170, a genome-scale metabolic model of Escherichia coli KTE170, version 2.01. It holds 1153 reactions.

reaction | equation | compartment | EC | gene rule | PMID
L-alanyl-L-aspartate diffusion extracellular to periplasm | L-alanyl-L-aspartate [extracellular space] ⇌ L-alanyl-L-aspartate [periplasm] | several | - | - | -
L-alanyl-L-aspartate transport via ABC system, periplasmatic | L-alanyl-L-aspartate [periplasm] + ATP [cytosol] + Water [cytosol] → ADP [cytosol] + L-alanyl-L-aspartate [cytosol] + proton [cytosol] + hydrogenphosphate [cytosol] | several | - | - | -
L-alanyl-L-glutamine diffusion extracellular to periplasm | L-alanyl-L-glutamine [extracellular space] ⇌ L-alanyl-L-glutamine [periplasm] | several | - | - | -
L-alanyl-L-glutamine transport via ABC system, periplasmatic | L-alanyl-L-glutamine [periplasm] + ATP [cytosol] + Water [cytosol] → ADP [cytosol] + L-alanyl-L-glutamine [cytosol] + proton [cytosol] + hydrogenphosphate [cytosol] | several | - | - | -
L-alanyl-L-glutamate diffusion extracellular to periplasm | L-alanyl-L-glutamate [extracellular space] ⇌ L-alanyl-L-glutamate [periplasm] | several | - | - | -
L-alanyl-L-glutamate transport via ABC system, periplasmatic | L-alanyl-L-glutamate [periplasm] + ATP [cytosol] + Water [cytosol] → ADP [cytosol] + L-alanyl-L-glutamate [cytosol] + proton [cytosol] + hydrogenphosphate [cytosol] | several | - | - | -
L-alanylglycine diffusion extracellular to periplasm | L-alanylglycine [extracellular space] ⇌ L-alanylglycine [periplasm] | several | - | - | -
L-alanylglycine transport via ABC system, periplasmatic | L-alanylglycine [periplasm] + ATP [cytosol] + Water [cytosol] → ADP [cytosol] + L-alanylglycine [cytosol] + proton [cytosol] + hydrogenphosphate [cytosol] | several | - | - | -
L-alanyl-L-histidine diffusion extracellular to periplasm | L-alanyl-L-histidine [extracellular space] ⇌ L-alanyl-L-histidine [periplasm] | several | - | - | -
L-alanyl-L-histidine transport via ABC system, periplasmatic | L-alanyl-L-histidine [periplasm] + ATP [cytosol] + Water [cytosol] → ADP [cytosol] + L-alanyl-L-histidine [cytosol] + proton [cytosol] + hydrogenphosphate [cytosol] | several | - | - | -
L-alanyl-L-leucine diffusion extracellular to periplasm | L-alanyl-L-leucine [extracellular space] ⇌ L-alanyl-L-leucine [periplasm] | several | - | - | -
L-alanyl-L-leucine transport via ABC system, periplasmatic | L-alanyl-L-leucine [periplasm] + ATP [cytosol] + Water [cytosol] → ADP [cytosol] + L-alanyl-L-leucine [cytosol] + proton [cytosol] + hydrogenphosphate [cytosol] | several | - | - | -
L-alanyl-L-threonine diffusion extracellular to periplasm | L-alanyl-L-threonine [extracellular space] ⇌ L-alanyl-L-threonine [periplasm] | several | - | - | -
L-alanyl-L-threonine transport via ABC system, periplasmatic | L-alanyl-L-threonine [periplasm] + ATP [cytosol] + Water [cytosol] → ADP [cytosol] + L-alanyl-L-threonine [cytosol] + proton [cytosol] + hydrogenphosphate [cytosol] | several | - | - | -
D-alanine diffusion extracellular to periplasm | D-alanine [extracellular space] ⇌ D-alanine [periplasm] | several | - | - | -
D-Alanine Transport via Proton Symport, periplasmatic | D-alanine [periplasm] + proton [periplasm] ⇌ D-alanine [cytosol] + proton [cytosol] | several | - | - | -
L-alanine diffusion extracellular to periplasm | L-alanine [extracellular space] ⇌ L-alanine [periplasm] | several | - | - | -
Transport of Alanine via Pat4, periplasmatic | L-alanine [periplasm] ⇌ L-alanine [cytosol] | several | - | - | -
L-alanine transport in via proton symport, periplasmatic | L-alanine [periplasm] + proton [periplasm] → L-alanine [cytosol] + proton [cytosol] | several | - | - | -
Allantoin diffusion extracellular to periplasm | Allantoin [extracellular space] ⇌ Allantoin [periplasm] | several | - | - | -
Allatoin transport in via proton symport, periplasmatic | Allantoin [periplasm] + proton [periplasm] ⇌ Allantoin [cytosol] + proton [cytosol] | several | - | - | -
4-Hydroxyalprazolam Glucuronide diffusion extracellular to periplasm | 4-Hydroxyalprazolam Glucuronide [extracellular space] ⇌ 4-Hydroxyalprazolam Glucuronide [periplasm] | several | - | - | -
Glucuronate transport in via proton symport 4-Hydroxyalprazolam Glucuronide, periplasmatic | 4-Hydroxyalprazolam Glucuronide [periplasm] + proton [periplasm] → 4-Hydroxyalprazolam Glucuronide [cytosol] + proton [cytosol] | several | - | - | -
beta-glucuronidase reaction product export 4-Hydroxyalprazolam, periplasmatic | 4-Hydroxyalprazolam [cytosol] → 4-Hydroxyalprazolam [periplasm] | several | - | - | -
4-Hydroxyalprazolam diffusion extracellular to periplasm | 4-Hydroxyalprazolam [extracellular space] ⇌ 4-Hydroxyalprazolam [periplasm] | several | - | - | -
Alpha-Hydroxyalprazolam Glucuronide diffusion extracellular to periplasm | Alpha-Hydroxyalprazolam Glucuronide [extracellular space] ⇌ Alpha-Hydroxyalprazolam Glucuronide [periplasm] | several | - | - | -
Glucuronate transport in via proton symport Alpha-Hydroxyalprazolam Glucuronide, periplasmatic | Alpha-Hydroxyalprazolam Glucuronide [periplasm] + proton [periplasm] → Alpha-Hydroxyalprazolam Glucuronide [cytosol] + proton [cytosol] | several | - | - | -
beta-glucuronidase reaction product export Alpha-Hydroxyalprazolam, periplasmatic | Alpha-Hydroxyalprazolam [cytosol] → Alpha-Hydroxyalprazolam [periplasm] | several | - | - | -
Alpha-Hydroxyalprazolam diffusion extracellular to periplasm | Alpha-Hydroxyalprazolam [extracellular space] ⇌ Alpha-Hydroxyalprazolam [periplasm] | several | - | - | -
Desmethylalfentanil Glucuronide (AM14 Glucuronide) diffusion extracellular to periplasm | Desmethylalfentanil Glucuronide (AM14 Glucuronide) [extracellular space] ⇌ Desmethylalfentanil Glucuronide (AM14 Glucuronide) [periplasm] | several | - | - | -
Glucuronate transport in via proton symport Desmethylalfentanil Glucuronide (AM14 Glucuronide), periplasmatic | Desmethylalfentanil Glucuronide (AM14 Glucuronide) [periplasm] + proton [periplasm] → Desmethylalfentanil Glucuronide (AM14 Glucuronide) [cytosol] + proton [cytosol] | several | - | - | -
beta-glucuronidase reaction product export Desmethylalfentanil (AM14), periplasmatic | Desmethylalfentanil (AM14) [cytosol] → Desmethylalfentanil (AM14) [periplasm] | several | - | - | -
Desmethylalfentanil (AM14) diffusion extracellular to periplasm | Desmethylalfentanil (AM14) [extracellular space] ⇌ Desmethylalfentanil (AM14) [periplasm] | several | - | - | -
beta-glucuronidase reaction product export AM1c (cyclosporine), periplasmatic | AM1c (cyclosporine) [cytosol] → AM1c (cyclosporine) [periplasm] | several | - | - | -
AM1c (cyclosporine) diffusion extracellular to periplasm | AM1c (cyclosporine) [extracellular space] ⇌ AM1c (cyclosporine) [periplasm] | several | - | - | -
AM1c-glucuronide (cyclosporine) diffusion extracellular to periplasm | AM1c-glucuronide (cyclosporine) [extracellular space] ⇌ AM1c-glucuronide (cyclosporine) [periplasm] | several | - | - | -
Glucuronate transport in via proton symport AM1c-glucuronide (cyclosporine), periplasmatic | AM1c-glucuronide (cyclosporine) [periplasm] + proton [periplasm] → AM1c-glucuronide (cyclosporine) [cytosol] + proton [cytosol] | several | - | - | -
N-(4-Hydroxyphenyl)Propanamide Glucuronide (AM5 Glucuronide) diffusion extracellular to periplasm | N-(4-Hydroxyphenyl)Propanamide Glucuronide (AM5 Glucuronide) [extracellular space] ⇌ N-(4-Hydroxyphenyl)Propanamide Glucuronide (AM5 Glucuronide) [periplasm] | several | - | - | -
Glucuronate transport in via proton symport N-(4-Hydroxyphenyl)Propanamide Glucuronide (AM5 Glucuronide), periplasmatic | N-(4-Hydroxyphenyl)Propanamide Glucuronide (AM5 Glucuronide) [periplasm] + proton [periplasm] → N-(4-Hydroxyphenyl)Propanamide Glucuronide (AM5 Glucuronide) [cytosol] + proton [cytosol] | several | - | - | -
beta-glucuronidase reaction product export N-(4-Hydroxyphenyl)Propanamide (AM5), periplasmatic | N-(4-Hydroxyphenyl)Propanamide (AM5) [cytosol] → N-(4-Hydroxyphenyl)Propanamide (AM5) [periplasm] | several | - | - | -
N-(4-Hydroxyphenyl)Propanamide (AM5) diffusion extracellular to periplasm | N-(4-Hydroxyphenyl)Propanamide (AM5) [extracellular space] ⇌ N-(4-Hydroxyphenyl)Propanamide (AM5) [periplasm] | several | - | - | -
Desmethylnoralfentanil Glucuronide (AM6 Glucuronide) diffusion extracellular to periplasm | Desmethylnoralfentanil Glucuronide (AM6 Glucuronide) [extracellular space] ⇌ Desmethylnoralfentanil Glucuronide (AM6 Glucuronide) [periplasm] | several | - | - | -
Glucuronate transport in via proton symport Desmethylnoralfentanil Glucuronide (AM6 Glucuronide), periplasmatic | Desmethylnoralfentanil Glucuronide (AM6 Glucuronide) [periplasm] + proton [periplasm] → Desmethylnoralfentanil Glucuronide (AM6 Glucuronide) [cytosol] + proton [cytosol] | several | - | - | -
beta-glucuronidase reaction product export Desmethylnoralfentanil (AM6), periplasmatic | Desmethylnoralfentanil (AM6) [cytosol] → Desmethylnoralfentanil (AM6) [periplasm] | several | - | - | -
Desmethylnoralfentanil (AM6) diffusion extracellular to periplasm | Desmethylnoralfentanil (AM6) [extracellular space] ⇌ Desmethylnoralfentanil (AM6) [periplasm] | several | - | - | -
Carboxylamiodarone Glucuronide (M19) diffusion extracellular to periplasm | Carboxylamiodarone Glucuronide (M19) [extracellular space] ⇌ Carboxylamiodarone Glucuronide (M19) [periplasm] | several | - | - | -
Glucuronate transport in via proton symport Carboxylamiodarone Glucuronide (M19), periplasmatic | Carboxylamiodarone Glucuronide (M19) [periplasm] + proton [periplasm] → Carboxylamiodarone Glucuronide (M19) [cytosol] + proton [cytosol] | several | - | - | -
beta-glucuronidase reaction product export Carboxylamiodarone (M12), periplasmatic | Carboxylamiodarone (M12) [cytosol] → Carboxylamiodarone (M12) [periplasm] | several | - | - | -
Carboxylamiodarone (M12) diffusion extracellular to periplasm | Carboxylamiodarone (M12) [extracellular space] ⇌ Carboxylamiodarone (M12) [periplasm] | several | - | - | -
Amiodarone Glucuronide (M16) diffusion extracellular to periplasm | Amiodarone Glucuronide (M16) [extracellular space] ⇌ Amiodarone Glucuronide (M16) [periplasm] | several | - | - | -
Glucuronate transport in via proton symport Amiodarone Glucuronide (M16), periplasmatic | Amiodarone Glucuronide (M16) [periplasm] + proton [periplasm] → Amiodarone Glucuronide (M16) [cytosol] + proton [cytosol] | several | - | - | -
beta-glucuronidase reaction product export Amiodarone, periplasmatic | Amiodarone [cytosol] → Amiodarone [periplasm] | several | - | - | -
Amiodarone diffusion extracellular to periplasm | Amiodarone [extracellular space] ⇌ Amiodarone [periplasm] | several | - | - | -
Amantadine M6 Glucuronide diffusion extracellular to periplasm | Amantadine M6 Glucuronide [extracellular space] ⇌ Amantadine M6 Glucuronide [periplasm] | several | - | - | -
Glucuronate transport in via proton symport Amantadine M6 Glucuronide, periplasmatic | Amantadine M6 Glucuronide [periplasm] + proton [periplasm] → Amantadine M6 Glucuronide [cytosol] + proton [cytosol] | several | - | - | -
beta-glucuronidase reaction product export Oxidation Product Of M3 M6, periplasmatic | Oxidation Product Of M3 M6 [cytosol] → Oxidation Product Of M3 M6 [periplasm] | several | - | - | -
Oxidation Product Of M3 M6 diffusion extracellular to periplasm | Oxidation Product Of M3 M6 [extracellular space] ⇌ Oxidation Product Of M3 M6 [periplasm] | several | - | - | -
4-Aminobenzoylglycine Glucuronide diffusion extracellular to periplasm | 4-Aminobenzoylglycine Glucuronide [extracellular space] ⇌ 4-Aminobenzoylglycine Glucuronide [periplasm] | several | - | - | -
Glucuronate transport in via proton symport 4-Aminobenzoylglycine Glucuronide, periplasmatic | 4-Aminobenzoylglycine Glucuronide [periplasm] + proton [periplasm] → 4-Aminobenzoylglycine Glucuronide [cytosol] + proton [cytosol] | several | - | - | -
beta-glucuronidase reaction product export 4-Aminobenzoylglycine, periplasmatic | 4-Aminobenzoylglycine [cytosol] → 4-Aminobenzoylglycine [periplasm] | several | - | - | -
4-Aminobenzoylglycine diffusion extracellular to periplasm | 4-Aminobenzoylglycine [extracellular space] ⇌ 4-Aminobenzoylglycine [periplasm] | several | - | - | -
7-Amino Nitrozepam diffusion extracellular to periplasm | 7-Amino Nitrozepam [extracellular space] ⇌ 7-Amino Nitrozepam [periplasm] | several | - | - | -
L-arabinose diffusion extracellular to periplasm | L-arabinose [extracellular space] ⇌ L-arabinose [periplasm] | several | - | - | -
L-arabinose transport via ABC system, periplasmatic | L-arabinose [periplasm] + ATP [cytosol] + Water [cytosol] → ADP [cytosol] + L-arabinose [cytosol] + proton [cytosol] + hydrogenphosphate [cytosol] | several | 3.6.3.17 | - | -
L-arabinose transport via proton symport, periplasmatic | L-arabinose [periplasm] + proton [periplasm] ⇌ L-arabinose [cytosol] + proton [cytosol] | several | - | - | -
Arbutin diffusion extracellular to periplasm | Arbutin [extracellular space] ⇌ Arbutin [periplasm] | several | - | - | -
arbutin transport via PEP:Pyr PTS, periplasmatic | Arbutin [periplasm] + Phosphoenolpyruvate [cytosol] → Arbutin 6-phosphate [cytosol] + Pyruvate [cytosol] | several | - | - | -
L-arginine diffusion extracellular to periplasm | L-arginine [extracellular space] ⇌ L-arginine [periplasm] | several | - | - | -
Y+Lat2 Utilized Transport, periplasmatic | L-arginine [periplasm] + Ornithine [cytosol] ⇌ L-arginine [cytosol] + Ornithine [periplasm] | several | - | - | -
ornithine transport via ABC system, periplasmatic | ATP [cytosol] + Water [cytosol] + Ornithine [periplasm] → ADP [cytosol] + proton [cytosol] + Ornithine [cytosol] + hydrogenphosphate [cytosol] | several | 3.6.3.21 | - | -
Ornithine diffusion extracellular to periplasm | Ornithine [extracellular space] ⇌ Ornithine [periplasm] | several | - | - | -
L-asparagine diffusion extracellular to periplasm | L-asparagine [extracellular space] ⇌ L-asparagine [periplasm] | several | - | - | -
L-asparagine reversible transport via proton symport, periplasmatic | L-asparagine [periplasm] + proton [periplasm] ⇌ L-asparagine [cytosol] + proton [cytosol] | several | - | - | -
arsenite diffusion extracellular to periplasm | arsenite [extracellular space] ⇌ arsenite [periplasm] | several | - | - | -
arsenite transport via diffusion, periplasmatic | arsenite [periplasm] ⇌ arsenite [cytosol] | several | - | - | -
arsenate diffusion extracellular to periplasm | arsenate [extracellular space] ⇌ arsenate [periplasm] | several | - | - | -
Arsenate transport via permease, periplasmatic | arsenate [periplasm] ⇌ arsenate [cytosol] | several | - | - | -
L-aspartate diffusion extracellular to periplasm | L-aspartate [extracellular space] ⇌ L-aspartate [periplasm] | several | - | - | -
L-aspartate transport via ABC system, periplasmatic | L-aspartate [periplasm] + ATP [cytosol] + Water [cytosol] → ADP [cytosol] + L-aspartate [cytosol] + proton [cytosol] + hydrogenphosphate [cytosol] | several | 3.6.3.21 | - | -
Aspartate transport via proton symport (2 H) irreversible, periplasmatic | L-aspartate [periplasm] + 2 proton [periplasm] → L-aspartate [cytosol] + 2 proton [cytosol] | several | - | - | -
L-asparate transport via proton symport (3 H), periplasmatic | L-aspartate [periplasm] + 3 proton [periplasm] → L-aspartate [cytosol] + 3 proton [cytosol] | several | - | - | -
beta-glucuronidase reaction product export atorvastatin-acid, periplasmatic | atorvastatin-acid [cytosol] → atorvastatin-acid [periplasm] | several | - | - | -
atorvastatin-acid diffusion extracellular to periplasm | atorvastatin-acid [extracellular space] ⇌ atorvastatin-acid [periplasm] | several | - | - | -
atorvastatin-acyl-glucuronide / G2 diffusion extracellular to periplasm | atorvastatin-acyl-glucuronide / G2 [extracellular space] ⇌ atorvastatin-acyl-glucuronide / G2 [periplasm] | several | - | - | -
Glucuronate transport in via proton symport atorvastatin-acyl-glucuronide / G2, periplasmatic | atorvastatin-acyl-glucuronide / G2 [periplasm] + proton [periplasm] → atorvastatin-acyl-glucuronide / G2 [cytosol] + proton [cytosol] | several | - | - | -
atorvastatin-ether-glucuronide -G1 diffusion extracellular to periplasm | atorvastatin-ether-glucuronide -G1 [extracellular space] ⇌ atorvastatin-ether-glucuronide -G1 [periplasm] | several | - | - | -
Glucuronate transport in via proton symport atorvastatin-ether-glucuronide -G1, periplasmatic | atorvastatin-ether-glucuronide -G1 [periplasm] + proton [periplasm] → atorvastatin-ether-glucuronide -G1 [cytosol] + proton [cytosol] | several | - | - | -
atorvastatin-lactone-ether-glucuronide / G3 diffusion extracellular to periplasm | atorvastatin-lactone-ether-glucuronide / G3 [extracellular space] ⇌ atorvastatin-lactone-ether-glucuronide / G3 [periplasm] | several | - | - | -
Glucuronate transport in via proton symport atorvastatin-lactone-ether-glucuronide / G3, periplasmatic | atorvastatin-lactone-ether-glucuronide / G3 [periplasm] + proton [periplasm] → atorvastatin-lactone-ether-glucuronide / G3 [cytosol] + proton [cytosol] | several | - | - | -
beta-glucuronidase reaction product export atorvastatin-lactone, periplasmatic | atorvastatin-lactone [cytosol] → atorvastatin-lactone [periplasm] | several | - | - | -
atorvastatin-lactone diffusion extracellular to periplasm | atorvastatin-lactone [extracellular space] ⇌ atorvastatin-lactone [periplasm] | several | - | - | -
Bis-(P-Hydroxy-Phenyl)-Pyridyl-2-Methane Glucuronide diffusion extracellular to periplasm | Bis-(P-Hydroxy-Phenyl)-Pyridyl-2-Methane Glucuronide [extracellular space] ⇌ Bis-(P-Hydroxy-Phenyl)-Pyridyl-2-Methane Glucuronide [periplasm] | several | - | - | -
Glucuronate transport in via proton symport Bis-(P-Hydroxy-Phenyl)-Pyridyl-2-Methane Glucuronide, periplasmatic | Bis-(P-Hydroxy-Phenyl)-Pyridyl-2-Methane Glucuronide [periplasm] + proton [periplasm] → Bis-(P-Hydroxy-Phenyl)-Pyridyl-2-Methane Glucuronide [cytosol] + proton [cytosol] | several | - | - | -
beta-glucuronidase reaction product export (Bis-(P-Hydroxyphenyl)-Pyridyl-2-Methane, periplasmatic | (Bis-(P-Hydroxyphenyl)-Pyridyl-2-Methane [cytosol] → (Bis-(P-Hydroxyphenyl)-Pyridyl-2-Methane [periplasm] | several | - | - | -
(Bis-(P-Hydroxyphenyl)-Pyridyl-2-Methane diffusion extracellular to periplasm | (Bis-(P-Hydroxyphenyl)-Pyridyl-2-Methane [extracellular space] ⇌ (Bis-(P-Hydroxyphenyl)-Pyridyl-2-Methane [periplasm] | several | - | - | -
beta-glucuronidase reaction product export BILR 355, periplasmatic | BILR 355 [cytosol] → BILR 355 [periplasm] | several | - | - | -
BILR 355 diffusion extracellular to periplasm | BILR 355 [extracellular space] ⇌ BILR 355 [periplasm] | several | - | - | -
BILR M10 diffusion extracellular to periplasm | BILR M10 [extracellular space] ⇌ BILR M10 [periplasm] | several | - | - | -
Glucuronate transport in via proton symport BILR M10, periplasmatic | BILR M10 [periplasm] + proton [periplasm] → BILR M10 [cytosol] + proton [cytosol] | several | - | - | -
BILR M12 diffusion extracellular to periplasm | BILR M12 [extracellular space] ⇌ BILR M12 [periplasm] | several | - | - | -
Glucuronate transport in via proton symport BILR M12, periplasmatic | BILR M12 [periplasm] + proton [periplasm] → BILR M12 [cytosol] + proton [cytosol] | several | - | - | -
beta-glucuronidase reaction product export BILR M14, periplasmatic | BILR M14 [cytosol] → BILR M14 [periplasm] | several | - | - | -
BILR M14 diffusion extracellular to periplasm | BILR M14 [extracellular space] ⇌ BILR M14 [periplasm] | several | - | - | -
BILR M15 diffusion extracellular to periplasm | BILR M15 [extracellular space] ⇌ BILR M15 [periplasm] | several | - | - | -
Glucuronate transport in via proton symport BILR M15, periplasmatic | BILR M15 [periplasm] + proton [periplasm] → BILR M15 [cytosol] + proton [cytosol] | several | - | - | -
BILR M16 diffusion extracellular to periplasm | BILR M16 [extracellular space] ⇌ BILR M16 [periplasm] | several | - | - | -
Glucuronate transport in via proton symport BILR M16, periplasmatic | BILR M16 [periplasm] + proton [periplasm] → BILR M16 [cytosol] + proton [cytosol] | several | - | - | -
beta-glucuronidase reaction product export BILR M7, periplasmatic | BILR M7 [cytosol] → BILR M7 [periplasm] | several | - | - | -
BILR M7 diffusion extracellular to periplasm | BILR M7 [extracellular space] ⇌ BILR M7 [periplasm] | several | - | - | -
Bosentan Glucuronide diffusion extracellular to periplasm | Bosentan Glucuronide [extracellular space] ⇌ Bosentan Glucuronide [periplasm] | several | - | - | -
Glucuronate transport in via proton symport Bosentan Glucuronide, periplasmatic | Bosentan Glucuronide [periplasm] + proton [periplasm] → Bosentan Glucuronide [cytosol] + proton [cytosol] | several | - | - | -
beta-glucuronidase reaction product export Bosentan, periplasmatic | Bosentan [cytosol] → Bosentan [periplasm] | several | - | - | -
Bosentan diffusion extracellular to periplasm | Bosentan [extracellular space] ⇌ Bosentan [periplasm] | several | - | - | -
Biotin diffusion extracellular to periplasm | Biotin [extracellular space] ⇌ Biotin [periplasm] | several | - | - | -
Biotin uptake via permease (reversible), periplasmatic | Biotin [periplasm] ⇌ Biotin [cytosol] | several | - | - | -
butanesulfonate diffusion extracellular to periplasm | butanesulfonate [extracellular space] ⇌ butanesulfonate [periplasm] | several | - | - | -
butanesulfonate transport via ABC system, periplasmatic | ATP [cytosol] + butanesulfonate [periplasm] + Water [cytosol] → ADP [cytosol] + butanesulfonate [cytosol] + proton [cytosol] + hydrogenphosphate [cytosol] | several | - | - | -
butyrate diffusion extracellular to periplasm | Butyrate [extracellular space] ⇌ Butyrate [periplasm] | several | - | - | -
Butyrate Transport via Proton Symport, Reversible, periplasmatic | Butyrate [periplasm] + proton [periplasm] ⇌ Butyrate [cytosol] + proton [cytosol] | several | - | - | -
Benzamide transport via proton symport, periplasm | Benzamide [periplasm] + proton [periplasm] ⇌ Benzamide [cytosol] + proton [cytosol] | several | - | - | -
Benzoic Acid Glucuronide diffusion extracellular to periplasm | Benzoic Acid Glucuronide [extracellular space] ⇌ Benzoic Acid Glucuronide [periplasm] | several | - | - | -
Glucuronate transport in via proton symport Benzoic Acid Glucuronide, periplasmatic | Benzoic Acid Glucuronide [periplasm] + proton [periplasm] → Benzoic Acid Glucuronide [cytosol] + proton [cytosol] | several | - | - | -
beta-glucuronidase reaction product export Benzoate, periplasmatic | benzoate [cytosol] → benzoate [periplasm] | several | - | - | -
benzoate diffusion extracellular to periplasm | benzoate [extracellular space] ⇌ benzoate [periplasm] | several | - | - | -
chenodeoxycholate diffusion extracellular to periplasm | chenodeoxycholate [extracellular space] ⇌ chenodeoxycholate [periplasm] | several | - | - | -
Bile acid transport, chenodeoxycholate, periplasmatic | chenodeoxycholate [periplasm] + proton [periplasm] ⇌ chenodeoxycholate [cytosol] + proton [cytosol] | several | - | - | -
calcium(2+) diffusion extracellular to periplasm | calcium(2+) [extracellular space] ⇌ calcium(2+) [periplasm] | several | 3.6.3.8 | - | -
Calcium transport via proton antiport, irreversible, periplasmatic | calcium(2+) [periplasm] + proton [cytosol] → calcium(2+) [cytosol] + proton [periplasm] | several | - | - | -
S-carboxy ibuprofen glucuronide diffusion extracellular to periplasm | S-carboxy ibuprofen glucuronide [extracellular space] ⇌ S-carboxy ibuprofen glucuronide [periplasm] | several | - | - | -
Glucuronate transport in via proton symport (in),S-carboxy ibuprofen glucuronide, periplasmatic | S-carboxy ibuprofen glucuronide [periplasm] + proton [periplasm] → S-carboxy ibuprofen glucuronide [cytosol] + proton [cytosol] | several | - | - | -
beta-glucuronidase reaction product export,S-carboxy ibuprofen, periplasmatic | S-carboxy ibuprofen [cytosol] → S-carboxy ibuprofen [periplasm] | several | - | - | -
S-carboxy ibuprofen diffusion extracellular to periplasm | S-carboxy ibuprofen [extracellular space] ⇌ S-carboxy ibuprofen [periplasm] | several | - | - | -
Cob(I)alamin diffusion extracellular to periplasm | Cob(I)alamin [extracellular space] ⇌ Cob(I)alamin [periplasm] | several | - | - | -
Cob(1)alamin transport via ABC system, periplasmatic | ATP [cytosol] + Cob(I)alamin [periplasm] + Water [cytosol] → ADP [cytosol] + Cob(I)alamin [cytosol] + proton [cytosol] + hydrogenphosphate [cytosol] | several | 3.6.3.33 | - | -
Cobalamin secretion, periplasmatic | Cob(I)alamin [cytosol] → Cob(I)alamin [periplasm] | several | - | - | -
Cob(II)alamin diffusion extracellular to periplasm | Cob(II)alamin [extracellular space] ⇌ Cob(II)alamin [periplasm] | several | - | - | -
Cob(II)alamin transport via ABC system, periplasmatic | ATP [cytosol] + Cob(II)alamin [periplasm] + Water [cytosol] → ADP [cytosol] + Cob(II)alamin [cytosol] + proton [cytosol] + hydrogenphosphate [cytosol] | several | - | - | -
Carbamazepine Glucuronide diffusion extracellular to periplasm | Carbamazepine Glucuronide [extracellular space] ⇌ Carbamazepine Glucuronide [periplasm] | several | - | - | -
Glucuronate transport in via proton symport Carbamazepine Glucuronide, periplasmatic | Carbamazepine Glucuronide [periplasm] + proton [periplasm] → Carbamazepine Glucuronide [cytosol] + proton [cytosol] | several | - | - | -
beta-glucuronidase reaction product export Carbamazepine, periplasmatic | Carbamazepine [cytosol] → Carbamazepine [periplasm] | several | - | - | -
Carbamazepine diffusion extracellular to periplasm | Carbamazepine [extracellular space] ⇌ Carbamazepine [periplasm] | several | - | - | -
cadmium transport out via ABC system, periplasmatic | ATP [cytosol] + Cadmium [cytosol] + Water [cytosol] → ADP [cytosol] + Cadmium [periplasm] + proton [cytosol] + hydrogenphosphate [cytosol] | several | - | - | -
Cadmium diffusion extracellular to periplasm | Cadmium [extracellular space] ⇌ Cadmium [periplasm] | several | - | - | -
CD6168 Glucuronide diffusion extracellular to periplasm | CD6168 Glucuronide [extracellular space] ⇌ CD6168 Glucuronide [periplasm] | several | - | - | -
Glucuronate transport in via proton symport CD6168 Glucuronide, periplasmatic | CD6168 Glucuronide [periplasm] + proton [periplasm] → CD6168 Glucuronide [cytosol] + proton [cytosol] | several | - | - | -
beta-glucuronidase reaction product export CD6168, periplasmatic | CD6168 [cytosol] → CD6168 [periplasm] | several | - | - | -
CD6168 diffusion extracellular to periplasm | CD6168 [extracellular space] ⇌ CD6168 [periplasm] | several | - | - | -
L-cysteinylglycine diffusion extracellular to periplasm | L-cysteinylglycine [extracellular space] ⇌ L-cysteinylglycine [periplasm] | several | - | - | -
L-cysteinylglycine transport via ABC system, periplasmatic | ATP [cytosol] + L-cysteinylglycine [periplasm] + Water [cytosol] → ADP [cytosol] + L-cysteinylglycine [cytosol] + proton [cytosol] + hydrogenphosphate [cytosol] | several | - | - | -
Chloramphenicol 3-Glucuronide diffusion extracellular to periplasm | Chloramphenicol 3-Glucuronide [extracellular space] ⇌ Chloramphenicol 3-Glucuronide [periplasm] | several | - | - | -
Glucuronate transport in via proton symport Chloramphenicol 3-Glucuronide, periplasmatic | Chloramphenicol 3-Glucuronide [periplasm] + proton [periplasm] → Chloramphenicol 3-Glucuronide [cytosol] + proton [cytosol] | several | - | - | -
beta-glucuronidase reaction product export Chloramphenicol, periplasmatic | Chloramphenicol [cytosol] → Chloramphenicol [periplasm] | several | - | - | -
Chloramphenicol diffusion extracellular to periplasm | Chloramphenicol [extracellular space] ⇌ Chloramphenicol [periplasm] | several | - | - | -
Cholate diffusion extracellular to periplasm | Cholate [extracellular space] ⇌ Cholate [periplasm] | several | - | - | -
Bile acid transport, cholate, periplasmatic | Cholate [periplasm] + proton [periplasm] ⇌ Cholate [cytosol] + proton [cytosol] | several | - | - | -
Choline diffusion extracellular to periplasm | Choline [extracellular space] ⇌ Choline [periplasm] | several | - | - | -
choline transport via proton symport, reversible, periplasmatic | Choline [periplasm] + proton [periplasm] ⇌ Choline [cytosol] + proton [cytosol] | several | - | - | -
Citrate diffusion extracellular to periplasm | Citrate [extracellular space] ⇌ Citrate [periplasm] | several | - | - | -
Citrate transport via succinate antiport, periplasmatic | Citrate [periplasm] + Succinate [cytosol] ⇌ Citrate [cytosol] + Succinate [periplasm] | several | - | - | -
succinate transport via proton symport (2 H), periplasmatic | 2 proton [periplasm] + Succinate [periplasm] → 2 proton [cytosol] + Succinate [cytosol] | several | - | - | -
Succinate transport via diffusion, periplasmatic | Succinate [cytosol] ⇌ Succinate [periplasm] | several | - | - | -
Succintate transport via proton symport (3 H), periplasmatic | 3 proton [periplasm] + Succinate [periplasm] → 3 proton [cytosol] + Succinate [cytosol] | several | - | - | -
Succinate diffusion extracellular to periplasm | Succinate [extracellular space] ⇌ Succinate [periplasm] | several | - | - | -
iron (III) dicitrate transport via ABC system, periplasmatic | ATP [cytosol] + 2 Citrate [periplasm] + Fe3+ [periplasm] + Water [cytosol] → ADP [cytosol] + 2 Citrate [cytosol] + Fe3+ [cytosol] + proton [cytosol] + hydrogenphosphate [cytosol] | several | - | - | -
Carboxycelecoxib Glucuronide diffusion extracellular to periplasm | Carboxycelecoxib Glucuronide [extracellular space] ⇌ Carboxycelecoxib Glucuronide [periplasm] | several | - | - | -
Glucuronate transport in via proton symport Carboxycelecoxib Glucuronide, periplasmatic | Carboxycelecoxib Glucuronide [periplasm] + proton [periplasm] → Carboxycelecoxib Glucuronide [cytosol] + proton [cytosol] | several | - | - | -
beta-glucuronidase reaction product export Carboxycelecoxib, periplasmatic | Carboxycelecoxib [cytosol] → Carboxycelecoxib [periplasm] | several | - | - | -
Carboxycelecoxib diffusion extracellular to periplasm | Carboxycelecoxib [extracellular space] ⇌ Carboxycelecoxib [periplasm] | several | - | - | -
Celecoxib Glucuronide diffusion extracellular to periplasm | Celecoxib Glucuronide [extracellular space] ⇌ Celecoxib Glucuronide [periplasm] | several | - | - | -
Glucuronate transport in via proton symport Celecoxib Glucuronide, periplasmatic | Celecoxib Glucuronide [periplasm] + proton [periplasm] → Celecoxib Glucuronide [cytosol] + proton [cytosol] | several | - | - | -
beta-glucuronidase reaction product export Celecoxib, periplasmatic | Celecoxib [cytosol] → Celecoxib [periplasm] | several | - | - | -
Celecoxib diffusion extracellular to periplasm | Celecoxib [extracellular space] ⇌ Celecoxib [periplasm] | several | - | - | -
beta-glucuronidase reaction product export Clopidogrel Carboxylic Acid, periplasmatic | Clopidogrel Carboxylic Acid [cytosol] → Clopidogrel Carboxylic Acid [periplasm] | several | - | - | -
Clopidogrel Carboxylic Acid diffusion extracellular to periplasm | Clopidogrel Carboxylic Acid [extracellular space] ⇌ Clopidogrel Carboxylic Acid [periplasm] | several | - | - | -
Clopidogrel Acyl-Beta-D-Glucuronide diffusion extracellular to periplasm | Clopidogrel Acyl-Beta-D-Glucuronide [extracellular space] ⇌ Clopidogrel Acyl-Beta-D-Glucuronide [periplasm] | several | - | - | -
Glucuronate transport in via proton symport Clopidogrel Acyl-Beta-D-Glucuronide, periplasmatic | Clopidogrel Acyl-Beta-D-Glucuronide [periplasm] + proton [periplasm] → Clopidogrel Acyl-Beta-D-Glucuronide [cytosol] + proton [cytosol] | several | - | - | -
Chloride diffusion extracellular to periplasm | Chloride [extracellular space] ⇌ Chloride [periplasm] | several | - | - | -
Major Facilitator(MFS) TCDB:2.A.1.14.6, periplasmatic | Chloride [periplasm] ⇌ Chloride [cytosol] | several | - | - | -
carbon dioxide diffusion extracellular to periplasm | Carbon dioxide [extracellular space] ⇌ Carbon dioxide [periplasm] | several | - | - | -
CO2 Transporter via Diffusion, periplasmatic | Carbon dioxide [periplasm] ⇌ Carbon dioxide [cytosol] | several | - | - | -
Co2+ diffusion extracellular to periplasm | Co2+ [extracellular space] ⇌ Co2+ [periplasm] | several | - | - | -
cobalt transport in/out via permease (no H+), periplasmatic | Co2+ [cytosol] ⇌ Co2+ [periplasm] | several | - | - | -
L-Carnitine diffusion extracellular to periplasm | L-Carnitine [extracellular space] ⇌ L-Carnitine [periplasm] | several | - | - | -
Carnitine/butyrobetaine antiporter, periplasmatic | L-Carnitine [periplasm] + gamma-butyrobetaine [cytosol] ⇌ L-Carnitine [cytosol] + gamma-butyrobetaine [periplasm] | several | - | - | -
gamma-butyrobetaine diffusion extracellular to periplasm | gamma-butyrobetaine [extracellular space] ⇌ gamma-butyrobetaine [periplasm] | several | - | - | -
beta-glucuronidase reaction product export cerivastatin-M1, periplasmatic | cerivastatin-M1 [cytosol] → cerivastatin-M1 [periplasm] | several | - | - | -
cerivastatin-M1 diffusion extracellular to periplasm | cerivastatin-M1 [extracellular space] ⇌ cerivastatin-M1 [periplasm] | several | - | - | -
beta-glucuronidase reaction product export cerivastatin-M23, periplasmatic | cerivastatin-M23 [cytosol] → cerivastatin-M23 [periplasm] | several | - | - | -
cerivastatin-M23 diffusion extracellular to periplasm | cerivastatin-M23 [extracellular space] ⇌ cerivastatin-M23 [periplasm] | several | - | - | -
cytosine diffusion extracellular to periplasm | cytosine [extracellular space] ⇌ cytosine [periplasm] | several | - | - | -
cytosine transport in via proton symport, periplasmatic | cytosine [periplasm] + proton [periplasm] → cytosine [cytosol] + proton [cytosol] | several | - | - | -
crotonobetaine diffusion extracellular to periplasm | crotonobetaine [extracellular space] ⇌ crotonobetaine [periplasm] | several | - | - | -
Crotonobetaine transport, periplasmatic | crotonobetaine [cytosol] → crotonobetaine [periplasm] | several | - | - | -
Cu2+ diffusion extracellular to periplasm | Cu2+ [extracellular space] ⇌ Cu2+ [periplasm] | several | - | - | -
Copper transport via ABC system, periplasmatic | ATP [cytosol] + Cu2+ [periplasm] + Water [cytosol] → ADP [cytosol] + Cu2+ [cytosol] + proton [cytosol] + hydrogenphosphate [cytosol] | several | - | - | -
Copper export via ATPase, periplasmatic | ATP [cytosol] + Cu2+ [cytosol] + Water [cytosol] → ADP [cytosol] + Cu2+ [periplasm] + proton [cytosol] + hydrogenphosphate [cytosol] | several | - | - | -
cerivastatin-M1-glucuronide diffusion extracellular to periplasm | cerivastatin-M1-glucuronide [extracellular space] ⇌ cerivastatin-M1-glucuronide [periplasm] | several | - | - | -
Glucuronate transport in via proton symport cerivastatin-M1-glucuronide, periplasmatic | cerivastatin-M1-glucuronide [periplasm] + proton [periplasm] → cerivastatin-M1-glucuronide [cytosol] + proton [cytosol] | several | - | - | -